Iron uptake and metabolism in Pseudomonas putida KT2440
Subsystem of iJN1463_naringeninB12 (ivanmm25/FLYCOP_tools), a genome-scale metabolic model of Pseudomonas putida KT2440. It holds 40 reactions and 34 genes.
The model file names no subsystems; reactions are grouped by the subsystem or pathway that their identifiers have in BiGG, VMH, KEGG or MetaCyc, so a group may be only a fragment of its pathway.

1. L Aspartate 3 hydroxylase (ASP3H)
   2-Oxoglutarate + L-Aspartate + O2 → Erythro 3 HydroxyL aspartate + CO2 + Succinate  (cytosol)
   Genes: PP_4222

2. Ferribactin synthase  P putida specific (FBACS)
   L-2,4-Diaminobutanoate + Erythro 3 HydroxyL aspartate + L-Aspartate + Glycine + N5 hydroxyL ornithine + Ornithine + L-Serine → Ferribactin Pputida KT2440 specific + 6 H2O  (cytosol)
   Genes: PP_4219 and PP_4243 and PP_4221 and PP_4220

3. Iron transport from ferric dicitrate via ABC system  periplasm (FE3DCIT2abcpp)
   ATP [cytosol] + Fe(III)dicitrate [periplasm] + H2O [cytosol] → ADP [cytosol] + Fe(III)dicitrate [cytosol] + H+ [cytosol] + Phosphate [cytosol]
   Genes: ((PP_2593 or PP_2594) and PP_2592 and PP_2591) or (PP_2417 and PP_2416 and PP_2418)

4. Ferric dicitrate chelation (FE3DCITCH)
   2 Citrate + Iron (Fe3+) ⇌ Fe(III)dicitrate  (cytosol)
   Genes: PP_s0001

5. Ferric dicitrate reductase  frxr 42 (FE3DCITR)
   Ferredoxin (reduced form 4:2) + 2 Fe(III)dicitrate → 4 Citrate + Ferredoxin (oxidized form 4:2) + 2 Fe2+  (cytosol)
   Genes: PP_1638

6. Ferredoxin oxidoreductase (FRDO5r)
   Ferredoxin (reduced form 4:2) + H+ + NADP+ ⇌ Ferredoxin (oxidized form 4:2) + NADPH  (cytosol)
   Genes: (PP_1625 and PP_1638) or (PP_1625 and PP_4646)

7. Ferredoxin oxidoreductase (FRDO6r)
   Ferredoxin (reduced form 4:2) + H+ + NAD+ ⇌ Ferredoxin (oxidized form 4:2) + NADH  (cytosol)
   Genes: PP_1625 and PP_4646

8. Ferric dicitrate reductase  frxr 22 (FE3DCITR2)
   Ferredoxin oxided form 2Fe 2S + Fe(III)dicitrate → 2 Citrate + Ferredoxin oxided form 2Fe 2S + Fe2+  (cytosol)
   Genes: PP_0847 and PP_4646

9. Ferredoxin oxidoreductase (FRDO4r)
   2 Ferredoxin oxided form 2Fe 2S + H+ + NADP+ ⇌ 2 Ferredoxin oxided form 2Fe 2S + NADPH  (cytosol)
   Genes: PP_0847 and PP_4646

10. Ferredoxin oxidoreductase (FRDO7r)
   2 Ferredoxin oxided form 2Fe 2S + H+ + NAD+ ⇌ 2 Ferredoxin oxided form 2Fe 2S + NADH  (cytosol)
   Genes: PP_0847 and PP_4646

11. Ferric dicitrate reductase  fmn (FE3DCITR3)
   Reduced FMN + 2 Fe(III)dicitrate → 4 Citrate + FMN + 2 Fe2+ + 2 H+  (cytosol)
   Genes: PP_1638 or PP_4646

12. FMN reductase (FMNRx2_copy1), EC 1.5.1.-, 1.5.1.38, 1.5.1.39
   FMN + H+ + NADPH ⇌ Reduced FMN + NADP+  (cytosol)
   Genes: PP_1638

13. Mycobactin reductase  fmn (MCBTFR2)
   Reduced FMN + 2 Iron III chelated mycobactin T → FMN + 2 Fe2+ + 2 H+ + 2 Mycobactin T  (cytosol)

14. FMN reductase (FMNRx2_copy2), EC 1.5.1.-, 1.5.1.38, 1.5.1.39
   FMN + H+ + NADPH → Reduced FMN + NADP+  (cytosol)
   Genes: PP_0236 or PP_1638 or PP_4646

15. Carboxymycobactin reductase  fmn (CMCBTFR2)
   Reduced FMN + 2 Iron(III) chelated carboxymycobactin T (R=8 carbon, final carbon is carboxyl group) → 2 Carboxymycobactin T (R=8 carbon, final carbon is carboxyl group) + FMN + 2 Fe2+ + 2 H+  (cytosol)

16. Carboxymycobactin secretion  to periplasm (CMCBTFtpp)
   Carboxymycobactin T (R=8 carbon, final carbon is carboxyl group) [cytosol] + H+ [periplasm] → Carboxymycobactin T (R=8 carbon, final carbon is carboxyl group) [periplasm] + H+ [cytosol]

17. Carboxymycobactin secretion  to extracellular (CMCBTFtex)
   Carboxymycobactin T (R=8 carbon, final carbon is carboxyl group) [periplasm] + H+ [periplasm] → Carboxymycobactin T (R=8 carbon, final carbon is carboxyl group) [extracellular space] + H+ [cytosol]

18. Carboxymycobactin Fe loading reaction  spontaneous (CMCBTFexs)
   Carboxymycobactin T (R=8 carbon, final carbon is carboxyl group) + Iron (Fe3+) → Iron(III) chelated carboxymycobactin T (R=8 carbon, final carbon is carboxyl group)  (extracellular space)
   Genes: PP_s0001

19. Carboxymycobactin transport via ton system  extracellular (CMCBTFtonex)
   Iron(III) chelated carboxymycobactin T (R=8 carbon, final carbon is carboxyl group) [extracellular space] + H+ [periplasm] → Iron(III) chelated carboxymycobactin T (R=8 carbon, final carbon is carboxyl group) [periplasm] + H+ [cytosol]
   Genes: PP_2590 and PP_5306 and PP_5307 and PP_5308

20. Carboxymycobactin transport via ABC system  periplasm (CMCBTFabcpp)
   ATP [cytosol] + Iron(III) chelated carboxymycobactin T (R=8 carbon, final carbon is carboxyl group) [periplasm] + H2O [cytosol] → ADP [cytosol] + Iron(III) chelated carboxymycobactin T (R=8 carbon, final carbon is carboxyl group) [cytosol] + H+ [cytosol] + Phosphate [cytosol]
   Genes: ((PP_2593 or PP_2594) and PP_2592 and PP_2591) or (PP_2417 and PP_2416 and PP_2418)

21. Carboxymycobactin reductase  fadh (CMCBTFR1)
   FADH2 + 2 Iron(III) chelated carboxymycobactin T (R=8 carbon, final carbon is carboxyl group) → 2 Carboxymycobactin T (R=8 carbon, final carbon is carboxyl group) + FAD + 2 Fe2+ + 2 H+  (cytosol)

22. Mycobactin secretion  to periplasm (MCBTFtpp)
   H+ [periplasm] + Mycobactin T [cytosol] → H+ [cytosol] + Mycobactin T [periplasm]

23. Mycobactin secretion  to extracellular (MCBTFtex)
   H+ [periplasm] + Mycobactin T [periplasm] → H+ [cytosol] + Mycobactin T [extracellular space]

24. Mycobactin Fe loading reaction  spontaneous (MCBTFUexs)
   Iron (Fe3+) + Mycobactin T → Iron III chelated mycobactin T  (extracellular space)
   Genes: PP_s0001

25. Mycobactin transport via ton system  extracellular (MCBTFtonex)
   Iron III chelated mycobactin T [extracellular space] + H+ [periplasm] → Iron III chelated mycobactin T [periplasm] + H+ [cytosol]
   Genes: PP_2590 and PP_5306 and PP_5307 and PP_5308

26. Mycobactin transport via ABC system  periplasm (MCBTFabcpp)
   ATP [cytosol] + Iron III chelated mycobactin T [periplasm] + H2O [cytosol] → ADP [cytosol] + Iron III chelated mycobactin T [cytosol] + H+ [cytosol] + Phosphate [cytosol]
   Genes: ((PP_2593 or PP_2594) and PP_2592 and PP_2591) or (PP_2417 and PP_2416 and PP_2418)

27. Mycobactin reductase  fadh (MCBTFR1)
   FADH2 + 2 Iron III chelated mycobactin T → FAD + 2 Fe2+ + 2 H+ + 2 Mycobactin T  (cytosol)

28. Ferric dicitrate reductase  flxr (FE3DCITR4)
   Flavodoxin reduced + Fe(III)dicitrate → 2 Citrate + Flavodoxin semi oxidized + Fe2+  (cytosol)
   Genes: PP_1638 and PP_4628

29. Flavodoxin reductase (NADPH) (FLDR2)
   2 Flavodoxin semi oxidized + NADPH → 2 Flavodoxin reduced + H+ + NADP+  (cytosol)
   Genes: PP_1638 and PP_4628

30. L ornithine 5 monooxygenase (ORN5O)
   O2 + NADH + Ornithine → H2O + N5 hydroxyL ornithine + NAD+  (cytosol)
   Genes: PP_3796

31. Pyoverdine maduration I (PYOVDM1)
   Ferribactin Pputida KT2440 specific → Pyoverdine precursor I  (periplasm)
   Genes: PP_4214 and PP_4215 and PP_4212

32. Pyoverdine maduration 2 (PYOVDM2)
   Pyoverdine precursor I → Pyoverdine P putida specific  (periplasm)
   Genes: PP_4213

33. Ferrypyoverdine  dissociation reduction  Pputida specific (FE3PYOVDDR2)
   2 Ferrypyoverdine P putida KT2440 specific + Reduced pyrroloquinoline-quinone ⇌ 2 Fe2+ + 2 H+ + Pyrroloquinoline-quinone + 2 Pyoverdine P putida specific  (periplasm)

34. Ferrypyoverdine dissociation reduction (FE3PYOVDDR)
   Ferrypyoverdine ⇌ Fe2+ + Pyoverdine  (periplasm)

35. Pyoverdine export system (PYOVDtex)
   ATP [cytosol] + H2O [cytosol] + Pyoverdine [periplasm] → ADP [cytosol] + H+ [cytosol] + Phosphate [cytosol] + Pyoverdine [extracellular space]
   Genes: PP_4211 and PP_4209 and PP_4210

36. Ferripyoverdine complex formation (FE3PYOVDL)
   Iron (Fe3+) + Pyoverdine ⇌ Ferrypyoverdine  (extracellular space)
   Genes: PP_s0001

37. Ferrypioverdine  no specific  Ton dependent transport (FE3PYOVDtonex)
   Ferrypyoverdine [extracellular space] + H+ [periplasm] → Ferrypyoverdine [periplasm] + H+ [cytosol]
   Genes: (PP_0669 and PP_5306 and PP_5307 and PP_5308) or (PP_4217 and PP_5306 and PP_5307 and PP_5308) or (PP_0535 and PP_5306 and PP_5307 and PP_5308)

38. Pyoverdine export system (PYOVD2tex)
   ATP [cytosol] + H2O [cytosol] + Pyoverdine P putida specific [periplasm] → ADP [cytosol] + H+ [cytosol] + Phosphate [cytosol] + Pyoverdine P putida specific [extracellular space]
   Genes: PP_4211 and PP_4209 and PP_4210

39. Ferripyoverdine complex formation  P putida KT2440 specific (FE3PYOVDL2)
   Iron (Fe3+) + Pyoverdine P putida specific ⇌ Ferrypyoverdine P putida KT2440 specific  (extracellular space)
   Genes: PP_s0001

40. Ferrypioverdine  Pputida specific  Ton dependent transport (FE3PYOVD2tonex)
   Ferrypyoverdine P putida KT2440 specific [extracellular space] + H+ [periplasm] → Ferrypyoverdine P putida KT2440 specific [periplasm] + H+ [cytosol]
   Genes: (PP_0669 and PP_5306 and PP_5307 and PP_5308) or (PP_4217 and PP_5306 and PP_5307 and PP_5308) or (PP_0535 and PP_5306 and PP_5307 and PP_5308)